One subsystem of gapseq_com (YunliEricHsieh/IMIC), a genome-scale metabolic model of an organism or community that the file does not name: 6 reactions and 13 genes.
The model file names no subsystems; reactions are grouped by the subsystem or pathway that their identifiers have in BiGG, VMH, KEGG or MetaCyc, so a group may be only a fragment of its pathway.

1. Dodecanoyl-[acyl-carrier-protein] hydrolase
   Dodecanoyl-ACP-c0 + H2O-c0 → H+-c0 + ddca-c0 + ACP-c0  (c 8)
   Genes: HLX50_22555

2. R08158
   Decanoyl-ACP-c0 + H2O-c0 → H+-c0 + Decanoate-c0 + ACP-c0  (c 8)
   Genes: HLX50_19505

3. R08159
   Myristoyl-ACP-c0 + H2O-c0 → H+-c0 + Myristic acid-c0 + ACP-c0  (c 8)
   Genes: HLX50_19455 or HLX50_22075

4. R08157
   Octanoyl-ACP-c0 + H2O-c0 → H+-c0 + octanoate-c0 + ACP-c0  (c 8)
   Genes: HLX50_02960 or HLX50_04960 or HLX50_10990

5. R08163
   Octadecanoyl-ACP-c0 + H2O-c0 → H+-c0 + ocdca-c0 + ACP-c0  (c 8)
   Genes: HLX50_05355 or HLX50_09775 or HLX50_10420 or HLX50_18945 or HLX50_19225

6. RXN-9548.d
   H2O-c0 + Stearoyl-[acyl-carrier protein]-c0 → H+-c0 + ocdca-c0 + ACP-c0  (c 8)
   Genes: HLX50_07270

Genes: HLX50_22555, HLX50_19505, HLX50_19455, HLX50_22075, HLX50_02960, HLX50_04960, HLX50_10990, HLX50_05355, HLX50_09775, HLX50_10420, HLX50_18945, HLX50_19225, HLX50_07270

Subsystem: palmitoleate biosynthesis II (plants and bacteria)